# Lipopolysaccharide biosynthesis - Enterobacter sp. JJBC
KEGG pathway entj00540
Organism: Enterobacter sp. JJBC (Prokaryotes > Bacteria > Enterobacteria > Enterobacter)
The steps and any description are KEGG's general ones. This genome's genes are matched to them by orthology.
Only part of this genome's gene assignments is listed here.
Class: Metabolism > Glycan biosynthesis and metabolism

## KDO2-lipid A biosynthesis, Raetz pathway, LpxL-LpxM type (module M00060, complete in this genome)
Step 1: UDP-N-acetyl-alpha-D-glucosamine => UDP-3-O-(3-hydroxytetradecanoyl)-N-acetylglucosamine. (3R)-3-Hydroxytetradecanoyl-[acyl-carrier protein] + UDP-N-acetyl-alpha-D-glucosamine <=> Acyl-carrier protein + UDP-3-O-(3-hydroxytetradecanoyl)-N-acetylglucosamine (R04567, EC 2.3.1.129). Catalysed by UDP-N-acetylglucosamine acyltransferase: lpxA (RY075_04710).
Step 2: UDP-3-O-(3-hydroxytetradecanoyl)-N-acetylglucosamine => UDP-3-O-(3-hydroxytetradecanoyl)-D-glucosamine. UDP-3-O-(3-hydroxytetradecanoyl)-N-acetylglucosamine + H2O <=> UDP-3-O-(3-hydroxytetradecanoyl)-D-glucosamine + Acetate (R04587, EC 3.5.1.108). Catalysed by UDP-3-O-[3-hydroxymyristoyl] N-acetylglucosamine deacetylase: lpxC (RY075_04295).
Step 3: UDP-3-O-(3-hydroxytetradecanoyl)-D-glucosamine => UDP-2,3-bis(3-hydroxytetradecanoyl)glucosamine. Reaction R04550.
Step 4: UDP-2,3-bis(3-hydroxytetradecanoyl)glucosamine => Lipid X. UDP-2,3-bis(3-hydroxytetradecanoyl)glucosamine + H2O <=> UMP + Lipid X (R04549, EC 3.6.1.54). Catalysed by UDP-2,3-diacylglucosamine hydrolase: lpxH (RY075_05860).
Step 5: UDP-2,3-bis(3-hydroxytetradecanoyl)glucosamine + Lipid X => Lipid A disaccharide. UDP-2,3-bis(3-hydroxytetradecanoyl)glucosamine + Lipid X <=> UDP + Lipid A disaccharide (R04606, EC 2.4.1.182). Catalysed by lipid-A-disaccharide synthase: lpxB (RY075_04715).
Step 6: Lipid A disaccharide => 2,3,2'3'-Tetrakis(3-hydroxytetradecanoyl)-D-glucosaminyl-1,6-beta-D-glucosamine 1,4'-bisphosphate. ATP + Lipid A disaccharide <=> ADP + 2,3,2'3'-Tetrakis(3-hydroxytetradecanoyl)-D-glucosaminyl-1,6-beta-D-glucosamine 1,4'-bisphosphate (R04657, EC 2.7.1.130). Catalysed by tetraacyldisaccharide 4'-kinase: lpxK (RY075_07955).
Step 7: 2,3,2'3'-Tetrakis(3-hydroxytetradecanoyl)-D-glucosaminyl-1,6-beta-D-glucosamine 1,4'-bisphosphate => 3-Deoxy-D-manno-octulosonyl-lipid IV(A). 2,3,2'3'-Tetrakis(3-hydroxytetradecanoyl)-D-glucosaminyl-1,6-beta-D-glucosamine 1,4'-bisphosphate + CMP-3-deoxy-D-manno-octulosonate <=> 3-Deoxy-D-manno-octulosonyl-lipid IV(A) + CMP (R04658, EC 2.4.99.12). Catalysed by 3-deoxy-D-manno-octulosonic-acid transferase: waaA (RY075_00725).
Step 8: 3-Deoxy-D-manno-octulosonyl-lipid IV(A) => KDO2-lipid IVA. 3-Deoxy-D-manno-octulosonyl-lipid IV(A) + CMP-3-deoxy-D-manno-octulosonate <=> KDO2-lipid IVA + CMP (R05074, EC 2.4.99.13). Catalysed by 3-deoxy-D-manno-octulosonic-acid transferase: waaA.
Step 9: KDO2-lipid IVA => Lauroyl-KDO2-lipid IV(A). Reaction R05146.
Step 10: Lauroyl-KDO2-lipid IV(A) => KDO2-lipid A. Tetradecanoyl-[acp] + Lauroyl-KDO2-lipid IV(A) <=> KDO2-lipid A + Acyl-carrier protein (R05075, EC 2.3.1.243). Catalysed by lauroyl-Kdo2-lipid IVA myristoyltransferase: lpxM (RY075_14065).

## Further reactions
  1-Dephospho-KDO2-lipid A => 1-PEtN-KDO2-lipid A. Phosphatidylethanolamine + 1-Dephospho-KDO2-lipid A <=> Diacylglycerol + 1-PEtN-KDO2-lipid A (R12202, EC 2.7.8.43). Catalysed by lipid A ethanolaminephosphotransferase: eptA (RY075_10075).
  Lipid IIA => Lipid IIB. Palmitoylphosphatidylcholine + Lipid IIA <=> 2-Acyl-sn-glycero-3-phosphocholine + Lipid IIB (R12206, EC 2.3.1.251). Catalysed by lipid IVA palmitoyltransferase: pagP (RY075_06495), pagP (RY075_14800).
  2,3,2'3'-Tetrakis(3-hydroxytetradecanoyl)-D-glucosaminyl-1,6-beta-D-glucosamine 1,4'-bisphosphate => Lipid IVB. Palmitoylphosphatidylcholine + 2,3,2'3'-Tetrakis(3-hydroxytetradecanoyl)-D-glucosaminyl-1,6-beta-D-glucosamine 1,4'-bisphosphate <=> 2-Acyl-sn-glycero-3-phosphocholine + Lipid IVB (R12187, EC 2.3.1.251). Catalysed by lipid IVA palmitoyltransferase: pagP.
  Deacyl-lipid IVA => Deacyl-lipid IVB. Palmitoylphosphatidylcholine + Deacyl-lipid IVA <=> 2-Acyl-sn-glycero-3-phosphocholine + Deacyl-lipid IVB (R12200, EC 2.3.1.251). Catalysed by lipid IVA palmitoyltransferase: pagP.
  KDO2-lipid IVA => (9Z)-Hexadec-9-enoyl-KDO2-lipid IV(A). Hexadecenoyl-[acyl-carrier protein] + KDO2-lipid IVA <=> (9Z)-Hexadec-9-enoyl-KDO2-lipid IV(A) + Acyl-carrier protein (R10906, EC 2.3.1.242). Catalysed by KDO2-lipid IV(A) palmitoleoyltransferase: lpxP (RY075_16205).
  (9Z)-Hexadec-9-enoyl-KDO2-lipid IV(A) => Palmitoleoyl-myristoyl-KDO2-lipid A. Tetradecanoyl-[acp] + (9Z)-Hexadec-9-enoyl-KDO2-lipid IV(A) <=> Palmitoleoyl-myristoyl-KDO2-lipid A + Acyl-carrier protein (R12197, EC 2.3.1.243). Catalysed by lauroyl-Kdo2-lipid IVA myristoyltransferase: lpxM.
  KDO2-lipid A => PEtN-KDO2-lipid A. Phosphatidylethanolamine + KDO2-lipid A <=> 1,2-Diacyl-sn-glycerol + PEtN-KDO2-lipid A (R11204, EC 2.7.8.42). Catalysed by KDO II ethanolaminephosphotransferase: eptB (RY075_01225).
  KDO2-lipid A => KDO2-lipid A 1-(2-aminoethyl diphosphate). Phosphatidylethanolamine + KDO2-lipid A <=> Diacylglycerol + KDO2-lipid A 1-(2-aminoethyl diphosphate) (R11555, EC 2.7.8.43). Catalysed by lipid A ethanolaminephosphotransferase: eptA.
  KDO2-lipid A 1-(2-aminoethyl diphosphate) => KDO2-lipid A 1,4'-bis(2-aminoethyl diphosphate). Phosphatidylethanolamine + KDO2-lipid A 1-(2-aminoethyl diphosphate) <=> Diacylglycerol + KDO2-lipid A 1,4'-bis(2-aminoethyl diphosphate) (R11557, EC 2.7.8.43). Catalysed by lipid A ethanolaminephosphotransferase: eptA.
  KDO2-lipid A => C16-KDO2-lipid A. Palmitoylphosphatidylcholine + KDO2-lipid A <=> 2-Acyl-sn-glycero-3-phosphocholine + C16-KDO2-lipid A (R12211, EC 2.3.1.251). Catalysed by lipid IVA palmitoyltransferase: pagP.
  3-Deoxy-D-manno-octulosonyl-lipid IV(A) + CMP-3-deoxy-D-manno-octulosonate <=> Di[3-deoxy-D-manno-octulosonyl]-lipid IV(A) + CMP (R06285, EC 2.4.99.13). Catalysed by 3-deoxy-D-manno-octulosonic-acid transferase: waaA.

## Other genes on the map
  rfaQ (RY075_00745): lipopolysaccharide heptosyltransferase III [K02849; EC 2.4.99.25]

## Modules complete in this genome
  KDO2-lipid A biosynthesis, Raetz pathway, LpxL-LpxM type (M00060)
